One subsystem of KBase model GCF_000165485.1, a genome-scale metabolic model of Allostigmatella aurantiaca DW4/3-1: 34 reactions and 64 genes.
The model file names no subsystems; reactions are grouped by the subsystem or pathway that their identifiers have in BiGG, VMH, KEGG or MetaCyc, so a group may be only a fragment of its pathway.

- H2O [cytosol] + ATP [cytosol] + Cbl [extracellular space] -> ADP [cytosol] + Phosphate [cytosol] + H+ [cytosol] + Cbl [cytosol]. Cob(1)alamin transport via ABC system (EC 3.6.3.33), encoded by STAUR_RS36170 and STAUR_RS36360 and STAUR_RS36350.
- Phosphoenolpyruvate [cytosol] + GLUM [extracellular space] <-> Pyruvate [cytosol] + D-Glucosamine phosphate [cytosol]. D-glucosamine transport via PEP:Pyr PTS, encoded by STAUR_RS10270 and STAUR_RS36095 and STAUR_RS22270 and STAUR_RS26155 and STAUR_RS36100.
- Phosphoenolpyruvate [cytosol] + D-Fructose [extracellular space] <-> Pyruvate [cytosol] + D-fructose-1-phosphate [cytosol]. D-fructose transport via PEP:Pyr PTS, encoded by STAUR_RS10270 and STAUR_RS05605 and STAUR_RS36095 and STAUR_RS22270 and STAUR_RS22280 and STAUR_RS26155 and STAUR_RS36100.
- Phosphoenolpyruvate [cytosol] + D-Mannitol [extracellular space] <-> Pyruvate [cytosol] + D-mannitol-1-phosphate [cytosol]. mannitol transport via PEP:Pyr PTS, encoded by STAUR_RS10270 and STAUR_RS36095 and STAUR_RS22270 and STAUR_RS26155 and STAUR_RS36100.
- Phosphoenolpyruvate [cytosol] + Maltose [extracellular space] <-> Pyruvate [cytosol] + maltose-6-phosphate [cytosol]. maltose transport via PEP:Pyr PTS, encoded by STAUR_RS10270 and STAUR_RS36095 and STAUR_RS22270 and STAUR_RS26155 and STAUR_RS36100.
- Phosphoenolpyruvate [cytosol] + Sucrose [extracellular space] <-> Pyruvate [cytosol] + 6-Phosphosucrose [cytosol]. sucrose transport via PEP:Pyr PTS, encoded by STAUR_RS10270 and STAUR_RS36095 and STAUR_RS22270 and STAUR_RS26155 and STAUR_RS36100.
- Phosphoenolpyruvate [cytosol] + Dulcose [extracellular space] <-> Pyruvate [cytosol] + Galactitol 1-phosphate [cytosol]. Galactitol transport via PEP:Pyr PTS, encoded by STAUR_RS10270 and STAUR_RS36095 and STAUR_RS22270 and STAUR_RS26155 and STAUR_RS36100.
- Phosphoenolpyruvate [cytosol] + N-Acetyl-D-glucosamine [extracellular space] <-> Pyruvate [cytosol] + N-Acetyl-D-glucosamine 6-phosphate [cytosol]. N-Acetyl-D-glucosamine transport via PEP:Pyr PTS, encoded by STAUR_RS26160 and STAUR_RS10270 and STAUR_RS36095 and STAUR_RS22270 and STAUR_RS26155 and STAUR_RS36100.
- Phosphoenolpyruvate [cytosol] + Ursin [extracellular space] <-> Pyruvate [cytosol] + Arbutin-6P [cytosol]. arbutin transport via PEP:Pyr PTS, encoded by STAUR_RS10270 and STAUR_RS36095 and STAUR_RS22270 and STAUR_RS26155 and STAUR_RS36100.
- Phosphoenolpyruvate [cytosol] + Sorbitol [extracellular space] <-> Pyruvate [cytosol] + Sorbitol 6-phosphate [cytosol]. D-sorbitol transport via PEP:Pyr PTS, encoded by STAUR_RS10270 and STAUR_RS36095 and STAUR_RS22270 and STAUR_RS26155 and STAUR_RS36100.
- Phosphoenolpyruvate [cytosol] + D-Mannose [extracellular space] <-> Pyruvate [cytosol] + D-mannose-6-phosphate [cytosol]. D-mannose transport via PEP:Pyr PTS, encoded by STAUR_RS36105 or (STAUR_RS10270 and STAUR_RS36120 and STAUR_RS22270 and STAUR_RS36095 and STAUR_RS36115 and STAUR_RS36110 and STAUR_RS26155 and STAUR_RS36100).
- D-Glucose [extracellular space] + Phosphoenolpyruvate [cytosol] <-> Pyruvate [cytosol] + D-glucose-6-phosphate [cytosol]. D-glucose transport via PEP:Pyr PTS, encoded by STAUR_RS26155 or (STAUR_RS10270 and STAUR_RS36095 and STAUR_RS22270 and STAUR_RS26155 and STAUR_RS36100).
- Phosphoenolpyruvate [cytosol] + TRHL [extracellular space] <-> Pyruvate [cytosol] + Trehalose 6-phosphate [cytosol]. trehalose transport via PEP:Pyr PTS, encoded by STAUR_RS10270 and STAUR_RS36095 and STAUR_RS22270 and STAUR_RS26155 and STAUR_RS36100.
- H2O [cytosol] + ATP [cytosol] + Glycerol-3-phosphate [extracellular space] -> ADP [cytosol] + Phosphate [cytosol] + H+ [cytosol] + Glycerol-3-phosphate [cytosol]. ATP phosphohydrolase (glycerol-3-phosphate-importing) (EC 3.6.3.20, 7.6.2.j), encoded by STAUR_RS06455 or STAUR_RS06465 or (STAUR_RS06460 and STAUR_RS06475).
- L-Glutamate [extracellular space] + Na+ [extracellular space] <-> L-Glutamate [cytosol] + Na+ [cytosol]. Na+/glutamate symport, encoded by STAUR_RS14600.
- H2O [cytosol] + ATP [cytosol] + L-Leucine [extracellular space] -> ADP [cytosol] + Phosphate [cytosol] + H+ [cytosol] + L-Leucine [cytosol]. nonpolar-amino-acid-transporting ATPase (EC 3.6.3.22), encoded by STAUR_RS06110 or (STAUR_RS08695 and STAUR_RS37995 and STAUR_RS18110 and STAUR_RS40185 and STAUR_RS06090 and STAUR_RS08700 and STAUR_RS42990 and STAUR_RS41210 and STAUR_RS38000) or STAUR_RS06100 or STAUR_RS06105 or STAUR_RS06095.
- L-Arginine [extracellular space] + Ornithine [cytosol] <-> L-Arginine [cytosol] + Ornithine [extracellular space]. arginine/ornithine antiporter, encoded by STAUR_RS03285.
- H2O [cytosol] + ATP [cytosol] + L-Methionine [extracellular space] -> ADP [cytosol] + Phosphate [cytosol] + L-Methionine [cytosol] + H+ [cytosol]. nonpolar-amino-acid-transporting ATPase (EC 3.6.3.22), encoded by STAUR_RS18635 and STAUR_RS18640.
- H2O [cytosol] + ATP [cytosol] + L-Histidine [extracellular space] -> ADP [cytosol] + Phosphate [cytosol] + H+ [cytosol] + L-Histidine [cytosol]. ATP phosphohydrolase (polar-amino-acid-importing) (EC 3.6.3.21), encoded by STAUR_RS14270.
- H2O [cytosol] + ATP [cytosol] + Spermidine [extracellular space] -> ADP [cytosol] + Phosphate [cytosol] + H+ [cytosol] + Spermidine [cytosol]. spermidine transport via ABC system (EC 3.6.3.31), encoded by STAUR_RS17390 and STAUR_RS17385 and STAUR_RS17400 and STAUR_RS17395.
- H2O [cytosol] + ATP [cytosol] + D-Methionine [extracellular space] -> ADP [cytosol] + Phosphate [cytosol] + H+ [cytosol] + D-Methionine [cytosol]. D-methionine transport via ABC system (EC 7.4.2.j), encoded by STAUR_RS18635 and STAUR_RS18640.
- H2O [cytosol] + ATP [cytosol] + Putrescine [extracellular space] -> ADP [cytosol] + Phosphate [cytosol] + H+ [cytosol] + Putrescine [cytosol]. putrescine transport via ABC system (EC 3.6.3.31), encoded by STAUR_RS17390 and STAUR_RS17385 and STAUR_RS17400 and STAUR_RS17395.
- H2O [cytosol] + ATP [cytosol] + L-Arabinose [extracellular space] -> ADP [cytosol] + Phosphate [cytosol] + H+ [cytosol] + L-Arabinose [cytosol]. L-arabinose transport via ABC system, encoded by (STAUR_RS35700 and STAUR_RS26685 and STAUR_RS23440) or STAUR_RS26675.
- H2O [cytosol] + ATP [cytosol] + Amylotriose [extracellular space] -> ADP [cytosol] + Phosphate [cytosol] + H+ [cytosol] + Amylotriose [cytosol]. ATP phosphohydrolase (disaccharide-importing) (EC 3.6.3.18), encoded by STAUR_RS35140 and STAUR_RS17420 and STAUR_RS21365 and STAUR_RS35135 and STAUR_RS21360 and STAUR_RS35125 and STAUR_RS21355 and STAUR_RS35130.
- H2O [cytosol] + ATP [cytosol] + Maltose [extracellular space] -> ADP [cytosol] + Phosphate [cytosol] + H+ [cytosol] + Maltose [cytosol]. Maltose-ABC transport (EC 3.6.3.18, 3.6.3.19, 3.A.1.1.-), encoded by STAUR_RS35125 or (STAUR_RS35140 and STAUR_RS17420 and STAUR_RS21365 and STAUR_RS35135 and STAUR_RS21360 and STAUR_RS21355 and STAUR_RS35130).
- H+ [extracellular space] + Acetoacetate [extracellular space] <-> H+ [cytosol] + Acetoacetate [cytosol]. acetoacetate transport via proton symport, encoded by STAUR_RS37275.
- H+ [extracellular space] + Butyrate [extracellular space] <-> H+ [cytosol] + Butyrate [cytosol]. Butyrate transport via proton symport, reversible, encoded by STAUR_RS37275.
- H2O [cytosol] + ATP [cytosol] + BET [extracellular space] -> ADP [cytosol] + Phosphate [cytosol] + H+ [cytosol] + BET [cytosol]. Glycine betaine transport via ABC system (EC 3.A.1.12.-), encoded by (STAUR_RS35790 and STAUR_RS07080) or STAUR_RS35785.
- H2O [cytosol] + ATP [cytosol] + L-Proline [extracellular space] -> ADP [cytosol] + Phosphate [cytosol] + H+ [cytosol] + L-Proline [cytosol]. nonpolar-amino-acid-transporting ATPase (EC 3.6.3.22), encoded by (STAUR_RS35790 and STAUR_RS07080) or STAUR_RS35785.
- H2O [cytosol] + ATP [cytosol] + D-Ribose [extracellular space] -> ADP [cytosol] + Phosphate [cytosol] + H+ [cytosol] + D-Ribose [cytosol]. monosaccharide-transporting ATPase (EC 3.6.3.17), encoded by STAUR_RS07340 and STAUR_RS21720 and STAUR_RS26680 and STAUR_RS00895 and STAUR_RS09430 and STAUR_RS00890 and STAUR_RS29900.
- H2O [cytosol] + ATP [cytosol] + Maltohexaose [extracellular space] -> ADP [cytosol] + Phosphate [cytosol] + H+ [cytosol] + Maltohexaose [cytosol]. maltohexaose transport via ABC system, encoded by (STAUR_RS21360 and STAUR_RS35135) or (STAUR_RS21365 and STAUR_RS35140) or STAUR_RS35125 or (STAUR_RS21355 and STAUR_RS35130 and STAUR_RS17420).
- H2O [cytosol] + ATP [cytosol] + L-Isoleucine [extracellular space] -> ADP [cytosol] + Phosphate [cytosol] + H+ [cytosol] + L-Isoleucine [cytosol]. nonpolar-amino-acid-transporting ATPase (EC 3.6.3.22), encoded by STAUR_RS06110 or (STAUR_RS08695 and STAUR_RS18110 and STAUR_RS37995 and STAUR_RS40185 and STAUR_RS42990 and STAUR_RS08700 and STAUR_RS06090 and STAUR_RS41210 and STAUR_RS38000) or STAUR_RS06100 or STAUR_RS06105 or STAUR_RS06095.
- H2O [cytosol] + ATP [cytosol] + L-Valine [extracellular space] -> ADP [cytosol] + Phosphate [cytosol] + H+ [cytosol] + L-Valine [cytosol]. nonpolar-amino-acid-transporting ATPase (EC 3.6.3.22), encoded by STAUR_RS06110 or (STAUR_RS08695 and STAUR_RS37995 and STAUR_RS18110 and STAUR_RS40185 and STAUR_RS06090 and STAUR_RS08700 and STAUR_RS42990 and STAUR_RS41210 and STAUR_RS38000) or STAUR_RS06100 or STAUR_RS06105 or STAUR_RS06095.
- Mn2+ [extracellular space] + H+ [extracellular space] -> Mn2+ [cytosol] + H+ [cytosol]. manganese transport in via proton symport (EC 2.A.55.-.-), no gene assigned.

Genes: STAUR_RS36170, STAUR_RS36360, STAUR_RS36350, STAUR_RS10270, STAUR_RS36095, STAUR_RS22270, STAUR_RS26155, STAUR_RS36100, STAUR_RS05605, STAUR_RS22280, STAUR_RS06455, STAUR_RS06465, STAUR_RS06460, STAUR_RS06475, STAUR_RS14600, STAUR_RS06110, STAUR_RS08695, STAUR_RS37995, STAUR_RS18110, STAUR_RS40185, STAUR_RS06090, STAUR_RS08700, STAUR_RS42990, STAUR_RS41210, STAUR_RS38000, STAUR_RS06100, STAUR_RS06105, STAUR_RS06095, STAUR_RS03285, STAUR_RS18635, STAUR_RS18640, STAUR_RS14270, STAUR_RS17390, STAUR_RS17385, STAUR_RS17400, STAUR_RS17395, STAUR_RS26160, STAUR_RS35700, STAUR_RS26685, STAUR_RS23440, STAUR_RS26675, STAUR_RS35140, STAUR_RS17420, STAUR_RS21365, STAUR_RS35135, STAUR_RS21360, STAUR_RS35125, STAUR_RS21355, STAUR_RS35130, STAUR_RS36105, STAUR_RS36120, STAUR_RS36115, STAUR_RS36110, STAUR_RS37275, STAUR_RS35790, STAUR_RS07080, STAUR_RS35785, STAUR_RS07340, STAUR_RS21720, STAUR_RS26680, STAUR_RS00895, STAUR_RS09430, STAUR_RS00890, STAUR_RS29900

Subsystem: Transport, Inner Membrane